Biotin metabolism in Bacillus anthracis str. 'Ames Ancestor'
Subsystem of Bacillus anthracis str. 'Ames Ancestor' (ModelSEED/ProjectNotebooks), a genome-scale metabolic model of Bacillus anthracis str. 'Ames Ancestor'. It holds 4 reactions and 4 genes.
The model file names no subsystems; reactions are grouped by the subsystem or pathway that their identifiers have in BiGG, VMH, KEGG or MetaCyc, so a group may be only a fragment of its pathway.

- PPi + Biotinyl-5-AMP => ATP + H+ + BIOT in the cytosol. Biotin:CoA ligase (AMP-forming) (EC 6.2.1.11, 6.3.4.10, 6.3.4.11), encoded by peg_1745.
- L-Alanine + Pimeloyl-CoA + H+ => CoA + 8-Amino-7-oxononanoate + CO2 in the cytosol. 6-Carboxyhexanoyl-CoA:L-alanine C-carboxyhexanoyltransferase (EC 2.3.1.47), encoded by peg_4306.
- 8-Amino-7-oxononanoate + S-Adenosyl-L-methionine <=> S-Adenosyl-4-methylthio-2-oxobutanoate + 7-8-Diaminononanoate in the cytosol. S-Adenosyl-L-methionine:8-amino-7-oxononanoate aminotransferase (EC 2.6.1.62), encoded by peg_4308.
- ATP + 7-8-Diaminononanoate + CO2 => Dethiobiotin + Phosphate + 3 H+ + ADP in the cytosol. 7,8-Diaminononanoate:carbon-dioxide cyclo-ligase (EC 6.3.3.3), encoded by peg_4307.

Genes: peg_1745, peg_4308, peg_4306, peg_4307